Pyruvate metabolism in Acetobacter pasteurianus IFO 3283-03
Subsystem of Path2Models BMID000000141251, a genome-scale metabolic model of Acetobacter pasteurianus IFO 3283-03. It holds 33 reactions and 42 genes.
The model assigns no subsystems; reactions are grouped by the KEGG pathway of their KEGG reaction, so a group may be only a fragment of its pathway. Arrows are two-way because the pipeline did not curate directions.

reaction | equation | compartment | EC | gene rule | PMID
acetyl-CoA:phosphate acetyltransferase | CoA + acetyl phosphate(2-) <=> acetyl-CoA(4-) + phosphate | intracellular | 2.3.1.8 | APA03_14710 | -
acetyl-CoA:enzyme N6-(dihydrolipoyl)lysine S-acetyltransferase | dihydrolipoylprotein + acetyl-CoA(4-) <=> CoA + [Dihydrolipoyllysine-residue acetyltransferase] S-acetyldihydrolipoyllysine | intracellular | 2.3.1.12 | APA03_05960 or APA03_12160 or APA03_05940 or APA03_05950 or APA03_07680 or APA03_12150 or APA03_12170 or APA03_12180 | -
R03270 | H(+) + [Dihydrolipoyllysine-residue acetyltransferase] S-acetyldihydrolipoyllysine + Thiamine diphosphate <=> 2-Hydroxyethyl-ThPP + Enzyme N6-(lipoyl)lysine | intracellular | 1.2.4.1 | APA03_05940 or APA03_05950 or APA03_12170 or APA03_12180 or APA03_05960 or APA03_07680 or APA03_12150 or APA03_12160 | -
pyruvate:thiamin diphosphate acetaldehydetransferase (decarboxylating) | H(+) + H(+) + pyruvate + Thiamine diphosphate <=> CO(2) + 2-Hydroxyethyl-ThPP | intracellular | 1.2.4.1, 2.2.1.6, 4.1.1.1 | APA03_05940 or APA03_05950 or APA03_12170 or APA03_12180 or APA03_03810 or APA03_19260 or APA03_19270 or APA03_05960 or APA03_07680 or APA03_12150 or APA03_12160 | -
phosphate:oxaloacetate carboxy-lyase (adding phosphate;phosphoenolpyruvate-forming) | H(+) + oxaloacetate + phosphate <=> CO(2) + H2O + phosphoenolpyruvate | intracellular | 4.1.1.31 | APA03_16650 | -
(S)-Malate:NADP+ oxidoreductase(oxaloacetate-decarboxylating) | CO(2) + pyruvate + NADPH <=> NADP(+) + (S)-malate | intracellular | 1.1.1.38, 1.1.1.39, 1.1.1.40, 4.1.1.3 | APA03_01110 | -
(S)-malate hydro-lyase (fumarate-forming) | H2O + fumarate(2-) <=> (S)-malate | intracellular | 4.2.1.2 | APA03_14580 or APA03_24940 | -
(S)-Malate:(acceptor) oxidoreductase | H(+) + FAD + (S)-malate <=> H(+) + FADH2 + oxaloacetate | intracellular | 1.1.5.4, 1.1.99.16 | APA03_11550 | -
ATP:oxaloacetate carboxy-lyase (transphosphorylating;phosphoenolpyruvate-forming) | CO(2) + ADP + phosphoenolpyruvate <=> ATP + oxaloacetate | intracellular | 4.1.1.49 | APA03_16650 | -
GTP:oxaloacetate carboxy-lyase (adding GTP;phosphoenolpyruvate-forming) | H(+) + oxaloacetate + GTP <=> CO(2) + GDP(2-) + phosphoenolpyruvate | intracellular | 4.1.1.32 | APA03_16650 | -
pyruvate:ubiquinone oxidoreductase | H2O + pyruvate + Ubiquinone <=> CO(2) + acetate + Ubiquinol | intracellular | 1.2.5.1 | APA03_20860 | -
ATP:acetate phosphotransferase | acetyl phosphate(2-) + ADP <=> acetate + ATP | intracellular | 2.7.2.1, 2.7.2.15 | APA03_14700 | -
ATP:acetate adenylyltransferase | H(+) + acetate + ATP <=> diphosphate(3-) + acetyl AMP | intracellular | 6.2.1.1 | APA03_03620 or APA03_07080 | -
acetyl adenylate:CoA acetyltransferase | H(+) + AMP + acetyl-CoA(4-) <=> CoA + acetyl AMP | intracellular | 6.2.1.1 | APA03_03620 or APA03_07080 | -
ATP:pyruvate,phosphate phosphotransferase | pyruvate + ATP + phosphate <=> H(+) + diphosphate(3-) + AMP + phosphoenolpyruvate | intracellular | 2.7.9.1 | APA03_19100 | -
ATP:pyruvate 2-O-phosphotransferase | pyruvate + ATP <=> H(+) + ADP + phosphoenolpyruvate | intracellular | 2.7.1.40 | APA03_06160 or APA03_19610 | -
NTP:pyruvate O2-phosphotransferase | pyruvate + ribonucleoside triphosphate <=> ribonucleoside diphosphate + phosphoenolpyruvate | intracellular | 2.7.1.40 | APA03_06160 | -
ITP:oxaloacetate carboxy-lyase (adding ITP; phosphoenolpyruvate-forming) | H(+) + CO(2) + phosphoenolpyruvate + IDP <=> ITP(3-) + oxaloacetate | intracellular | 4.1.1.32, 4.1.1.49 | APA03_16650 | -
ATP:pyruvate,water phosphotransferase | H2O + pyruvate + ATP <=> 2 H(+) + AMP + phosphoenolpyruvate + phosphate | intracellular | 2.7.9.2 | APA03_06160 | -
diphosphate:acetate phosphotransferase | acetyl phosphate(2-) + phosphate <=> diphosphate(3-) + acetate | intracellular | 2.7.2.12 | APA03_14700 | -
Acetate:CoA ligase (ADP-forming) | CoA + acetate + ATP <=> acetyl-CoA(4-) + ADP + phosphate | intracellular | 6.2.1.13 | APA03_03620 or APA03_07080 | -
acetyl-CoA:3-methyl-2-oxobutanoate C-acetyltransferase (thioester-hydrolysing, carboxymethyl-forming) | H2O + acetyl-CoA(4-) + 3-methyl-2-oxobutanoate <=> H(+) + CoA + (2S)-2-isopropylmalate(2-) | intracellular | 2.3.3.13, 4.1.3.12 | APA03_00770 | -
Acetyl-CoA:carbon-dioxide ligase (ADP-forming) | H(+) + malonyl-CoA(5-) + ADP + phosphate <=> acetyl-CoA(4-) + ATP + bicarbonate | intracellular | 6.4.1.2 | APA03_07900 or APA03_20730 or APA03_25200 or APA03_25210 or APA03_26080 | -
Acetyl-CoA:formate C-acetyltransferase | CoA + pyruvate <=> acetyl-CoA(4-) + formate | intracellular | 1.97.1.4, 2.3.1.54 | APA03_05940 or APA03_05950 or APA03_05960 or APA03_07680 or APA03_12150 or APA03_12160 or APA03_12170 or APA03_12180 | -
pyruvate:ferredoxin 2-oxidoreductase (CoA-acetylating) | H(+) + CO(2) + reduced ferredoxin + acetyl-CoA(4-) <=> CoA + oxidized ferredoxin + pyruvate | intracellular | 1.2.7.-, 1.2.7.1 | APA03_05940 or APA03_05950 or APA03_05960 or APA03_07680 or APA03_12150 or APA03_12160 or APA03_12170 or APA03_12180 or APA03_14730 | -
pyruvaldehyde:NAD+ oxidoreductase | H2O + methylglyoxal + NAD(+) <=> 2 H(+) + NADH(2-) + pyruvate | intracellular | 1.2.1.22, 1.2.1.23, 1.2.1.8 | APA03_04640 | -
enzyme N6-(dihydrolipoyl)lysine:NAD+ oxidoreductase | H(+) + NADH(2-) + Enzyme N6-(lipoyl)lysine <=> dihydrolipoylprotein + NAD(+) | intracellular | 1.8.1.4 | APA03_07680 or APA03_12150 or APA03_07660 or APA03_07670 or APA03_05940 or APA03_05950 or APA03_05960 or APA03_12160 or APA03_12170 or APA03_12180 | -
(R)-Lactate:NAD+ oxidoreductase | H(+) + NADH(2-) + pyruvate <=> (R)-lactate + NAD(+) | intracellular | 1.1.1.28 | APA03_20440 | -
(R)-S-Lactoylglutathione hydrolase | H(+) + (R)-lactate + glutathione <=> (R)-S-lactoylglutathionate(1-) + H2O | intracellular | 3.1.2.6 | APA03_07740 | -
(R)-S-Lactoylglutathione methylglyoxal-lyase (isomerizing) | methylglyoxal + glutathione <=> (R)-S-lactoylglutathionate(1-) | intracellular | 4.4.1.5 | APA03_06620 or APA03_24670 | -
(S)-lactaldehyde:NAD+ oxidoreductase | H2O + (S)-lactaldehyde + NAD(+) <=> 2 H(+) + NADH(2-) + (S)-lactate | intracellular | 1.2.1.-, 1.2.1.21, 1.2.1.22 | APA03_04640 | -
(S)-malate:NAD+ oxidoreductase (decarboxylating) | NAD(+) + (S)-malate <=> NADH(2-) + CO(2) + pyruvate | intracellular | 1.1.1.38, 1.1.1.39, 1.1.1.40, 4.1.1.3 | APA03_01110 | -
Succinate:ubiquinone oxidoreductase | succinate(2-) + Ubiquinone <=> Ubiquinol + fumarate(2-) | intracellular | 1.3.5.1 | APA03_00310 or APA03_00320 or APA03_00330 or APA03_00340 | -

Genes: APA03_05940, APA03_05950, APA03_12170, APA03_12180, APA03_03810, APA03_19260, APA03_19270, APA03_05960, APA03_07680, APA03_12150, APA03_12160, APA03_06160, APA03_19610, APA03_07660, APA03_07670, APA03_14580, APA03_24940, APA03_00770, APA03_14710, APA03_14700, APA03_16650, APA03_19100, APA03_04640, APA03_06620, APA03_24670, APA03_20440, APA03_07740, APA03_01110, APA03_11550, APA03_20860, APA03_03620, APA03_07080, APA03_07900, APA03_20730, APA03_25200, APA03_25210, APA03_26080, APA03_14730, APA03_00310, APA03_00320, APA03_00330, APA03_00340